One subsystem of Published model iMM904, a genome-scale metabolic model of Saccharomyces cerevisiae S288C: 9 reactions and 2 genes.
The model file names no subsystems; reactions are grouped by the subsystem or pathway that their identifiers have in BiGG, VMH, KEGG or MetaCyc, so a group may be only a fragment of its pathway.

reaction | equation | compartment | EC | gene rule | PMID
4 amino 5 hydroxymethyl 2 methylpyrimidine synthetase | 5 amino 1 5 phospho D ribosyl imidazole + 2 H → 4 Amino 5 hydroxymethyl 2 methylpyrimidine + Glycolaldehyde + Phosphate | cytosol | - | - | -
thiamin diphosphatase extracellular | 2 H2O + Thiamine diphosphate → H + 2 Phosphate + Thiamin | extra_organism | 3.1.3.2 | PHO3 [YBR092C] | -
thiamin phosphatase | H2O + Thiamin monophosphate → Phosphate + Thiamin | cytosol | 3.1.3.2 | - | -
thiamine diphosphokinase | ATP + Thiamin → AMP + H + Thiamine diphosphate | cytosol | 2.7.6.2 | THI80 [YOR143C] | -
thiamine diphosphate kinase | ATP + Thiamine diphosphate → ADP + Thiamin triphosphate | cytosol | 2.7.4.15, 2.7.6.2 | THI80 [YOR143C] | -
thiaminase | H2O + Thiamin → 4 Amino 5 hydroxymethyl 2 methylpyrimidine + 4 Methyl 5 2 hydroxyethyl thiazole + H | cytosol | 3.5.99.2 | - | -
thiamin phosphatase extracellular | H2O + Thiamin monophosphate → Phosphate + Thiamin | extra_organism | 3.1.3.2 | PHO3 [YBR092C] | -
thiazole phosphate synthesis xylulose 5 phosphate yeast specific | O Acetyl L homoserine + L Cysteine + Glycine + H + D Xylulose 5 phosphate → 4 Aminobutanoate + 4 Methyl 5 2 phosphoethyl thiazole + Acetate + CO2 + 3 H2O + Ammonium + Pyruvate | cytosol | - | - | -
thiazole phosphate synthesis ribose 5 phosphate yeast specifc | O Acetyl L homoserine + L Cysteine + Glycine + H + alpha D Ribose 5 phosphate → 4 Aminobutanoate + 4 Methyl 5 2 phosphoethyl thiazole + Acetate + CO2 + 3 H2O + Ammonium + Pyruvate | cytosol | - | - | -

Genes: PHO3, THI80

Subsystem: Thiamine metabolism